EMBL GEMs Brevibacillus brevis NBRC 100599 NBRC 100599 47: Alternate Carbon Metabolism
Organism: Brevibacillus brevis NBRC 100599 NBRC 100599 47
92 reactions and 83 genes.
The model file names no subsystems; reactions are grouped by the subsystem or pathway that their identifiers have in BiGG, VMH, KEGG or MetaCyc, so a group may be only a fragment of its pathway.

reaction | equation | compartment | EC | gene rule | PMID
2-dehydro-D-gluconate reductase (NADH) | H+ + NADH + 2-Dehydro-D-gluconate → D-Gluconate + NAD+ | cytosol | - | WP_015893026.1 | -
Gluconokinase | ATP + D-Gluconate → 6-Phospho-D-gluconate + ADP + H+ | cytosol | 2.7.1.12 | WP_041749414.1 | -
2-dehydro-D-gluconate reductase (NADPH) | H+ + NADPH + 2-Dehydro-D-gluconate → D-Gluconate + NADP+ | cytosol | 1.1.1.215 | WP_015893026.1 | -
2hh24dd hydratase | H2O + 2-Hydroxyhepta-2-4-dienedioate → 2,4-Dihydroxyhept-2-enedioate | cytosol | - | WP_012684939.1 or WP_015891271.1 | -
2,4-dihydroxyhept-2-ene-1,7-dioic acid aldolase | 2,4-Dihydroxyhept-2-enedioate → Pyruvate + Succinic semialdehyde | cytosol | 4.1.2.52 | - | -
3-hydroxycinnamate hydroxylase | 3-hydroxycinnamic acid + H+ + NADH + O2 → 2,3-dihydroxicinnamic acid + H2O + NAD+ | cytosol | 1.14.13.127 | WP_012685872.1 | -
2,3-dihydroxycinnamate 1,2-dioxygenase | 2,3-dihydroxicinnamic acid + O2 → H+ + 2-hydroxy-6-ketononatrienedioate | cytosol | 1.13.11.16 | - | -
2-hydroxy-6-ketononotrienedioate hydrolase | H2O + 2-hydroxy-6-ketononatrienedioate → Fumarate + H+ + 2-Oxopent-4-enoate | cytosol | 3.7.1.14 | WP_015892919.1 | -
2-oxopent-4-enoate hydratase | H2O + 2-Oxopent-4-enoate → 4-Hydroxy-2-oxopentanoate | cytosol | 4.2.1.80 | WP_015891271.1 | -
4-hydroxy-2-oxopentanoate aldolase | 4-Hydroxy-2-oxopentanoate → Acetaldehyde + Pyruvate | cytosol | 4.1.3.39 | WP_015891273.1 | -
Aldehyde dehydrogenase (acetaldehyde, NAD) | Acetaldehyde + H2O + NAD+ → Acetate + 2 H+ + NADH | cytosol | 1.2.1.5 | WP_015891270.1 or WP_015891407.1 or WP_015892593.1 or WP_015892800.1 or WP_015893044.1 or WP_015893818.1 | -
Aldehyde dehydrogenase (acetaldehyde, NADP) | Acetaldehyde + H2O + NADP+ → Acetate + 2 H+ + NADPH | cytosol | 1.2.1.5 | WP_015893818.1 | -
3-(3-hydroxy-phenyl)propionate hydroxylase | 3-(3-hydroxy-phenyl)propionate + H+ + NADH + O2 → 3-(2,3-Dihydroxyphenyl)propanoate + H2O + NAD+ | cytosol | 1.14.13.127 | WP_012685872.1 | -
2,3-dihydroxypheylpropionate 1,2-dioxygenase | 3-(2,3-Dihydroxyphenyl)propanoate + O2 → H+ + 2-Hydroxy-6-oxonona-2,4-diene-1,9-dioate | cytosol | 1.13.11.16 | - | -
2-hydroxy-6-ketonona-2,4-dienedioic acid hydrolase | H2O + 2-Hydroxy-6-oxonona-2,4-diene-1,9-dioate → H+ + 2-Oxopent-4-enoate + Succinate | cytosol | 3.7.1.14 | WP_015892919.1 | -
Propanoyl-CoA: succinate CoA-transferase | Propanoyl-CoA + Succinate → Propionate (n-C3:0) + Succinyl-CoA | cytosol | 2.8.3.1 | WP_012684112.1 | -
Propionate kinase | ADP + Propanoyl phosphate ⇌ ATP + Propionate (n-C3:0) | cytosol | 2.7.2.15 | WP_015893181.1 | -
Methylmalonyl-CoA mutase | Succinyl-CoA → (S)-Methylmalonyl-CoA | cytosol | - | WP_015890985.1 | -
Methylmalonyl-CoA epimerase | (R)-Methylmalonyl-CoA ⇌ (S)-Methylmalonyl-CoA | cytosol | 5.1.99.1 | WP_012686066.1 or WP_015892005.1 | -
Methylmalonyl-CoA mutase | Succinyl-CoA → (R)-Methylmalonyl-CoA | cytosol | 5.4.99.2 | WP_015890985.1 | -
Arbutin 6-phosphate glucohydrolase | Arbutin 6-phosphate + H2O → D-Glucose 6-phosphate + Hydroquinone | cytosol | 3.2.1.86 | WP_015893826.1 | -
Phosphoglucomutase | D-Glucose 1-phosphate ⇌ D-Glucose 6-phosphate | cytosol | 5.4.2.5 | WP_012684019.1 or WP_015892044.1 | -
N-acetylmuramate 6-phosphate hydrolase | N-acetylmuramate 6-phosphate + H2O → N-Acetyl-D-glucosamine 6-phosphate + D-Lactate | cytosol | 4.2.1.126 | WP_015892942.1 | -
N-acetylglucosamine-6-phosphate deacetylase | N-Acetyl-D-glucosamine 6-phosphate + H2O → Acetate + D-Glucosamine 6-phosphate | cytosol | 3.5.1.25 | WP_015892727.1 | -
Glucosamine-6-phosphate deaminase | D-Glucosamine 6-phosphate + H2O → D-Fructose 6-phosphate + Ammonium | cytosol | 3.5.99.6 | WP_015892795.1 | -
D-fructose 6-phosphate phosphatase | D-Fructose 6-phosphate + H2O → D-Fructose + Phosphate | cytosol | - | WP_012683895.1 or WP_015893825.1 | -
Hexokinase (D-fructose:ATP) | ATP + D-Fructose → ADP + D-Fructose 6-phosphate + H+ | cytosol | 2.7.1.4 | WP_015892770.1 or WP_015892932.1 | -
Mannitol-1-phosphate 5-dehydrogenase | D-Mannitol 1-phosphate + NAD+ ⇌ D-Fructose 6-phosphate + H+ + NADH | cytosol | 1.1.1.17 | WP_015893799.1 | -
Mannose-6-phosphate isomerase | D-Mannose 6-phosphate ⇌ D-Fructose 6-phosphate | cytosol | 5.3.1.8 | WP_015892046.1 | -
N-acetylmannosamine 6-phosphate epimerase | N-Acetyl-D-mannosamine 6-phosphate ⇌ N-Acetyl-D-glucosamine 6-phosphate | cytosol | 5.1.3.9 | - | -
N-Acetylneuraminate lyase | N-Acetylneuraminate → N-Acetyl-D-mannosamine + Pyruvate | cytosol | 4.1.3.3 | - | -
N-acetyl-D-mannosamine kinase | N-Acetyl-D-mannosamine + ATP → N-Acetyl-D-mannosamine 6-phosphate + ADP + H+ | cytosol | 2.7.1.60 | WP_015893500.1 | -
Adenosine hydrolase | Adenosine + H2O → Adenine + D-Ribose | cytosol | 3.2.2.8 | WP_015893851.1 | -
Ribokinase | ATP + D-Ribose → ADP + H+ + Alpha-D-Ribose 5-phosphate | cytosol | 2.7.1.15 | WP_015892676.1 or WP_041749211.1 | -
Phosphopentomutase | Alpha-D-Ribose 1-phosphate ⇌ Alpha-D-Ribose 5-phosphate | cytosol | 5.4.2, 5.4.2.2, 5.4.2.7 | WP_012686074.1 or WP_015892044.1 | -
Ribose 5-phosphate phosphatase | H2O + Alpha-D-Ribose 5-phosphate → Phosphate + D-Ribose | cytosol | - | WP_012683895.1 or WP_015893825.1 | -
Alcohol dehydrogenase (methanol) | Methanol + NAD+ ⇌ Formaldehyde + H+ + NADH | cytosol | 1.1.1.244 | WP_015892890.1 | -
Alcohol dehydrogenase (butanol) | NAD+ + Butanol ⇌ Butanal + H+ + NADH | cytosol | 1.1.1, 1.1.1.- | WP_015892890.1 | -
Aldehyde dehydrogenase (butanal, NAD) | Butanal + H2O + NAD+ → Butyrate (n-C4:0) + 2 H+ + NADH | cytosol | - | WP_015891270.1 or WP_015892593.1 | -
Aldehyde dehydrogenase (propanal, NADP) | H2O + NADP+ + Propanal → 2 H+ + NADPH + Propionate (n-C3:0) | cytosol | - | WP_015893818.1 | -
Allantoate amidohydrolase | Allantoate + 2 H+ + 2 H2O → CO2 + 2 Ammonium + (-)-Ureidoglycolate | cytosol | 3.5.3.9 | WP_012685058.1 | -
L-fucose isomerase | D Arabinose ⇌ D-Ribulose | cytosol | 5.3.1.3 | WP_015891660.1 | -
Arginine deiminase | L-Arginine + H2O → L-Citrulline + Ammonium | cytosol | 3.5.3.6 | WP_015893349.1 | -
6-phospho-beta-glucosidase | H2O + 6pgg c → D-Glucose 6-phosphate + D-Glucose | cytosol | - | WP_015893826.1 | -
3,5-cyclic-nucleotide phosphodiesterase | H2O + Cyclic diguanosine monophosphate → H+ + 5-Phosphoguanylyl(3->5)guanosine | cytosol | - | WP_012683791.1 or WP_012684829.1 or WP_012685231.1 or WP_012685848.1 or WP_012685887.1 or WP_012685969.1 or WP_012685970.1 or WP_015893054.1 or WP_015893069.1 or WP_015893521.1 | -
Cytidine hydrolase | Cytidine + H2O → Cytosine + D-Ribose | cytosol | 3.2.2.8 | WP_012685239.1 or WP_015893851.1 | -
Deoxyribokinase | ATP + Deoxyribose → 2-Deoxy-D-ribose 5-phosphate + ADP + H+ | cytosol | 2.7.1.15 | WP_041749211.1 | -
Deoxyribose-phosphate aldolase | 2-Deoxy-D-ribose 5-phosphate → Acetaldehyde + Glyceraldehyde 3-phosphate | cytosol | 4.1.2.4 | WP_012685746.1 | -
Tagatose-bisphosphate aldolase | D-Tagatose 1,6-biphosphate ⇌ Dihydroxyacetone phosphate + Glyceraldehyde 3-phosphate | cytosol | 4.1.2.40 | - | -
Alkaline phosphatase | Dihydroxyacetone phosphate + H2O → Dihydroxyacetone + Phosphate | cytosol | 3.1.3.2 | WP_012683943.1 | -
Phosphopentomutase 2 (deoxyribose) | 2-Deoxy-D-ribose 1-phosphate ⇌ 2-Deoxy-D-ribose 5-phosphate | cytosol | 5.4.2.7 | WP_012686074.1 | -
Beta-fructofuranosidase | H2O + Sucrose 6-phosphate → D-Fructose + D-Glucose 6-phosphate | cytosol | 3.2.1.26 | WP_012684969.1 | -
Fructose-1-phosphate kinase | ATP + D-Fructose 1-phosphate → ADP + D-Fructose 1,6-bisphosphate + H+ | cytosol | 2.7.1.56 | WP_015893972.1 or WP_015894002.1 | -
A-galactosidase (melibiose) | H2O + Melibiose → D-Galactose + D-Glucose | cytosol | 3.2.1.22 | WP_015891108.1 | -
Galactokinase | ATP + D-Galactose ⇌ ADP + Alpha-D-Galactose 1-phosphate + H+ | cytosol | 2.7.1.6 | - | -
Galactitol-1-phosphate dehydrogenase | Galactitol 1-phosphate + NAD+ ⇌ H+ + NADH + D-Tagatose 6-phosphate | cytosol | 1.1.1.251, 1.1.1. | WP_012685386.1 | -
Phosphofructokinase | ATP + D-Tagatose 6-phosphate → ADP + H+ + D-Tagatose 1,6-biphosphate | cytosol | 2.7.1.56 | WP_012685109.1 or WP_015893972.1 | -
Hydroxypyruvate reductase (NADH) | H+ + Hydroxypyruvate + NADH → (R)-Glycerate + NAD+ | cytosol | 1.1.1.81 | WP_012686110.1 or WP_015893026.1 | -
Tartronate semialdehyde reductase | 2-Hydroxy-3-oxopropanoate + H+ + NADH ⇌ (R)-Glycerate + NAD+ | cytosol | 1.1.1.60 | WP_015891406.1 | -
Hydroxypyruvate reductase (NADPH) | H+ + Hydroxypyruvate + NADPH → (R)-Glycerate + NADP+ | cytosol | 1.1.1.81 | WP_015893026.1 | -
Ketoinositol reductase | Myo-Inositol + NADP+ ⇌ H+ + NADPH + 2-Inosose | cytosol | - | WP_012685435.1 or WP_015892021.1 | -
B-galactosidase | H2O + Lactose → D-Galactose + D-Glucose | cytosol | 3.2.1.23 | WP_015893970.1 | -
B-galactosidase | H2O + Lactose → D-Galactose + D-Glucose | periplasm | 3.2.1.23 | - | -
Lactaldehyde dehydrogenase | H2O + L-Lactaldehyde + NAD+ → 2 H+ + L-Lactate + NADH | cytosol | 1.2.1.22 | WP_015891270.1 or WP_015892593.1 or WP_015893818.1 | -
Lacaldehyde reductase (S-propane-1,2-diol forming) | H+ + L-Lactaldehyde + NADH ⇌ (S)-Propane-1,2-diol + NAD+ | cytosol | 1.1.1.77 | WP_015893044.1 | -
Malate decarboxylating oxidoreductase (decarboxylating) | D-Malate + NAD+ → CO2 + NADH + Pyruvate | cytosol | 1.1.1.83 | WP_041749715.1 | -
2-methylcitrate dehydratase | 2-Methylcitrate → Cis-2-Methylaconitate + H2O | cytosol | 4.2.1.79 | - | -
2-methylisocitrate dehydratase | Cis-2-Methylaconitate + H2O ⇌ Methylisocitrate | cytosol | 4.2.1.99 | WP_015892441.1 | -
Maltodextrin phosphorylase (maltoheptaose) | Maltoheptaose + Phosphate ⇌ D-Glucose 1-phosphate + Maltohexaose | cytosol | 2.4.1.1 | - | -
Maltodextrin phosphorylase (maltopentaose) | Maltopentaose + Phosphate ⇌ D-Glucose 1-phosphate + Maltotetraose | cytosol | 2.4.1.1 | - | -
Maltodextrin phosphorylase (maltohexaose) | Maltohexaose + Phosphate ⇌ D-Glucose 1-phosphate + Maltopentaose | cytosol | 2.4.1.1 | - | -
Maltodextrin glucosidase (maltotetraose) | H2O + Maltotetraose → D-Glucose + Maltotriose | cytosol | - | - | -
Maltodextrin glucosidase (maltotriose) | H2O + Maltotriose → D-Glucose + Maltose | cytosol | 3.2.1.20 | - | -
Phenylacetate-CoA ligase | ATP + CoA + Phenylacetic acid → AMP + Phenylacetyl-CoA + Diphosphate | cytosol | 6.2.1.30 | WP_012685382.1 or WP_015893234.1 | -
Ring 1,2-phenylacetyl-CoA epoxidase (NADPH) | H+ + NADPH + O2 + Phenylacetyl-CoA → H2O + NADP+ + Ring 1,2-epoxyphenylacetyl-CoA | cytosol | - | - | -
Ring 1,2-epoxyphenylacetyl-CoA isomerase (oxepin-CoA forming) | Ring 1,2-epoxyphenylacetyl-CoA ⇌ 2-oxepin-2(3H)-ylideneacetyl-CoA | cytosol | - | WP_015893232.1 | -
Oxepin-CoA hydrolase/ 3-oxo-5,6-dehydrosuberyl-CoA semialdehyde dehydrogenase (NADP+) | 2-oxepin-2(3H)-ylideneacetyl-CoA + 2 H2O + NADP+ → 3-oxo-5,6-dehydrosuberyl-CoA + 2 H+ + NADPH | cytosol | - | - | -
3-oxo-5,6-dehydrosuberyl-CoA thiolase | 3-oxo-5,6-dehydrosuberyl-CoA + CoA → 2,3-dehydroadipyl-CoA + Acetyl-CoA | cytosol | 2.3.1.223 | WP_015893228.1 and WP_015893232.1 | -
2,3-dehydroadipyl-CoA hydratase | 2,3-dehydroadipyl-CoA + H2O ⇌ (3S)-3-Hydroxyadipyl-CoA | cytosol | 4.2.1.17 | WP_015893233.1 | -
3-hydroxyadipyl-CoA dehydrogenase (NAD+) | (3S)-3-Hydroxyadipyl-CoA + NAD+ ⇌ H+ + NADH + 3-Oxoadipyl-CoA | cytosol | 1.1.1.35 | WP_015893231.1 | -
Phosphoglycolate phosphatase | 2-Phosphoglycolate + H2O → Glycolate + Phosphate | cytosol | 3.1.3.18 | WP_012684270.1 or WP_012684789.1 or WP_015893727.1 | -
Phosphomannomutase | D-Mannose 1-phosphate ⇌ D-Mannose 6-phosphate | cytosol | 5.4.2.8 | WP_012685477.1 or WP_015892044.1 or WP_015892046.1 | -
Mannose 6-phosphate phosphatase | H2O + D-Mannose 6-phosphate → D-Mannose + Phosphate | cytosol | - | WP_012683895.1 or WP_015893029.1 or WP_015893825.1 | -
Hexokinase (D-mannose:ATP) | ATP + D-Mannose → ADP + H+ + D-Mannose 6-phosphate | cytosol | 2.7.1.7 | WP_015892770.1 | -
Phosphate acetyltransferase | Phosphate + Propanoyl-CoA → CoA + Propanoyl phosphate | cytosol | 2.3.1.8 | - | -
Sucrose hydrolyzing enzyme | H2O + Sucrose → D-Fructose + D-Glucose | cytosol | 3.2.1.48 | WP_012684969.1 | -
Alpha,alpha-trehalase | H2O + Trehalose → 2 D-Glucose | cytosol | 3.2.1.28 | - | -
UDPglucose 4-epimerase | UDPglucose ⇌ UDPgalactose | cytosol | 5.1.3.2 | WP_012684299.1 or WP_012685469.1 or WP_012686277.1 or WP_015893558.1 or WP_015893993.1 | -
Uridine hydrolase | H2O + Uridine → D-Ribose + Uracil | cytosol | 3.2.2.3 | WP_012685239.1 or WP_015893851.1 | -
4-methyl-2-oxopentaoate dehydrogenase (ferredoxin) | 4-Methyl-2-oxopentanoate + CoA + Ferredoxin (oxidized form 4:2) ⇌ CO2 + H+ + Isovaleryl-CoA + Ferredoxin (reduced form 4:2) | cytosol | - | - | -
Glycerol-3-phosphatase | Glycerol 3-phosphate + H2O → Glycerol + Phosphate | cytosol | 3.1.3.21 | WP_012683895.1 or WP_015893825.1 | -
Glycerol kinase | ATP + Glycerol → ADP + Glycerol 3-phosphate + H+ | cytosol | 2.7.1.30 | WP_015892542.1 or WP_015893267.1 | -

Genes: WP_015893026.1, WP_012684939.1, WP_015891271.1, WP_012685872.1, WP_015893826.1, WP_015892942.1, WP_015893851.1, WP_015892727.1, WP_015892890.1, WP_015891270.1, WP_015891407.1, WP_015892593.1, WP_015892800.1, WP_015893044.1, WP_015893818.1, WP_012683943.1, WP_012685058.1, WP_015893500.1, WP_015891660.1, WP_015893349.1, WP_012683791.1, WP_012684829.1, WP_012685231.1, WP_012685848.1, WP_012685887.1, WP_012685969.1, WP_012685970.1, WP_015893054.1, WP_015893069.1, WP_015893521.1, WP_012685239.1, WP_015893233.1, WP_041749211.1, WP_012685746.1, WP_012683895.1, WP_015893825.1, WP_012684969.1, WP_015893972.1, WP_015894002.1, WP_015892795.1, WP_015891108.1, WP_012685386.1, WP_015892542.1, WP_015893267.1, WP_041749414.1, WP_015893231.1, WP_015892770.1, WP_015892932.1, WP_015892919.1, WP_015891273.1, WP_012686110.1, WP_012685435.1, WP_015892021.1, WP_015893970.1, WP_015893799.1, WP_041749715.1, WP_015892046.1, WP_015892441.1, WP_012686066.1, WP_015892005.1, WP_015890985.1, WP_015893029.1, WP_015893228.1, WP_015893232.1, WP_012685382.1, WP_015893234.1, WP_012685109.1, WP_012684270.1, WP_012684789.1, WP_015893727.1, WP_012684019.1, WP_015892044.1, WP_012685477.1, WP_015893181.1, WP_012684112.1, WP_012686074.1, WP_015892676.1, WP_015891406.1, WP_012684299.1, WP_012685469.1, WP_012686277.1, WP_015893558.1, WP_015893993.1